SRR9219875.asm1 (Gibbons-Lab/2021_microbiome_course_data): Fatty acid synthesis
Organism: an organism or community that the file does not name
4 reactions and 6 genes.
The model file names no subsystems; reactions are grouped by the subsystem or pathway that their identifiers have in BiGG, VMH, KEGG or MetaCyc, so a group may be only a fragment of its pathway.

1. Fatty acid biosynthesis (n-C14:1) (FASC141ACP)
   Dodecanoyl-ACP (n-C12:0ACP) + 2 H+ + Malonyl-[acyl-carrier protein] + NADPH => Acyl carrier protein + CO2 + H2O + NADP+ + Cis-tetradec-7-enoyl-[acyl-carrier protein] (n-C14:1)  (cytosol)
   Genes: (k141_19_28 and k141_19_31) or (k141_19_28 and k141_19_29 and k141_19_31)
   MetaNetX MNXR99417

2. B-ketoacyl synthetase (octadecanoate) (KAS13), EC 2.3.1.41
   Acetyl-CoA + 23 H+ + 8 Malonyl CoA + 16 NADPH => 8 CO2 + 9 CoA + 7 H2O + 16 NADP+ + Octadecanoate (n-C18:0)  (cytosol)
   Genes: (k141_19_28 and k141_19_29 and k141_19_30 and k141_19_33) or (k141_19_26 and k141_19_28 and k141_19_29 and k141_19_30 and k141_19_33)
   MetaNetX MNXR100911

3. B-ketoacyl synthetase (n-C18:1) (KAS17)
   Acetyl-CoA + 22 H+ + 8 Malonyl CoA + 15 NADPH => 8 CO2 + 9 CoA + 7 H2O + 15 NADP+ + Octadecenoate (n-C18:1)  (cytosol)
   Genes: (k141_19_28 and k141_19_29 and k141_19_30 and k141_19_33) or (k141_19_26 and k141_19_28 and k141_19_29 and k141_19_30 and k141_19_33)
   MetaNetX MNXR100915

4. B-ketoacyl synthetase (n-C16:1) (KAS7)
   Acetyl-CoA + 19 H+ + 7 Malonyl CoA + 13 NADPH => 7 CO2 + 8 CoA + 6 H2O + Hexadecenoate (n-C16:1) + 13 NADP+  (cytosol)
   Genes: (k141_19_28 and k141_19_29 and k141_19_30 and k141_19_33) or (k141_19_26 and k141_19_28 and k141_19_29 and k141_19_30 and k141_19_33)
   MetaNetX MNXR100923